Transport, extracellular in Cellulosimicrobium cellulans J36
Subsystem of AGORA 1.03 Cellulosimicrobium cellulans J36, a genome-scale metabolic model of Cellulosimicrobium cellulans J36. It holds 178 reactions and 63 genes.

1. 1,2 diacylglycerol transport (extracellular to cytoplasm, n-C18:0)
   1,2-Diacyl-sn-glycerol (dioctadecanoyl, n-C18:0) [extracellular space] → 1,2-Diacyl-sn-glycerol (dioctadecanoyl, n-C18:0) [cytosol]

2. meso-2,6-Diaminoheptanedioate transport via proton symport, reversible
   meso-2,6-Diaminoheptanedioate [extracellular space] + proton [extracellular space] ⇌ meso-2,6-Diaminoheptanedioate [cytosol] + proton [cytosol]

3. 2-Demethylmenaquinone 8 uptake via ABC transporter
   2-Demethylmenaquinone 8 [extracellular space] + ATP [cytosol] + Water [cytosol] → 2-Demethylmenaquinone 8 [cytosol] + ADP [cytosol] + proton [cytosol] + hydrogenphosphate [cytosol]

4. 2-Oxobutanoate transport via proton symport, reversible
   2-Oxobutanoate [extracellular space] + proton [extracellular space] ⇌ 2-Oxobutanoate [cytosol] + proton [cytosol]

5. L-Dopa transport in via proton symport
   L-dopa [extracellular space] + proton [extracellular space] → L-dopa [cytosol] + proton [cytosol]

6. 3-Methyl-2-oxopentanoate transport via proton symport reversible
   3-methyl-2-oxopentanoate [extracellular space] + proton [extracellular space] ⇌ 3-methyl-2-oxopentanoate [cytosol] + proton [cytosol]

7. 4-aminobenzoic acid transport via proton symport
   4-Aminobenzoate [extracellular space] + proton [extracellular space] → 4-Aminobenzoate [cytosol] + proton [cytosol]

8. 4-Hydroxybenzoate transport via proton symport
   4-hydroxybenzoate [extracellular space] + proton [extracellular space] ⇌ 4-hydroxybenzoate [cytosol] + proton [cytosol]

9. L-Dopa transport in via proton symport
   5-hydroxy-L-tryptophan [extracellular space] + proton [extracellular space] → 5-hydroxy-L-tryptophan [cytosol] + proton [cytosol]

10. Acetaldehyde Reversible Transport
   acetaldehyde [extracellular space] ⇌ acetaldehyde [cytosol]

11. N-Acetyl-D-glucosamine transport via PEP:Pyr PTS
   N-acetyl-D-glucosamine [extracellular space] + Phosphoenolpyruvate [cytosol] → N-acetyl-D-glucosamine 6-phosphate(2-) [cytosol] + pyruvate [cytosol]
   Genes: unknown genes and (g.216424.CDS.532 or g.216424.CDS.3009)

12. Transport of Pyruvate Reversible via Proton Symport
   proton [extracellular space] + pyruvate [extracellular space] ⇌ proton [cytosol] + pyruvate [cytosol]

13. Acetate Reversible Transport via Proton Symport
   acetate [extracellular space] + proton [extracellular space] ⇌ acetate [cytosol] + proton [cytosol]

14. Adenosine Transport Cnt3
   Adenosine [extracellular space] + proton [extracellular space] ⇌ Adenosine [cytosol] + proton [cytosol]
   Genes: unknown gene

15. L-alanyl-L-aspartate transport via ABC system
   L-alanyl-L-aspartate [extracellular space] + ATP [cytosol] + Water [cytosol] → ADP [cytosol] + L-alanyl-L-aspartate [cytosol] + proton [cytosol] + hydrogenphosphate [cytosol]
   Genes: g.216424.CDS.142

16. L-alanyl-L-glutamine transport via ABC system
   L-alanyl-L-glutamine [extracellular space] + ATP [cytosol] + Water [cytosol] → ADP [cytosol] + L-alanyl-L-glutamine [cytosol] + proton [cytosol] + hydrogenphosphate [cytosol]
   Genes: g.216424.CDS.142

17. L-alanyl-L-glutamate transport via ABC system
   L-alanyl-L-glutamate [extracellular space] + ATP [cytosol] + Water [cytosol] → ADP [cytosol] + L-alanyl-L-glutamate [cytosol] + proton [cytosol] + hydrogenphosphate [cytosol]
   Genes: g.216424.CDS.142

18. L-alanylglycine transport via ABC system
   L-alanylglycine [extracellular space] + ATP [cytosol] + Water [cytosol] → ADP [cytosol] + L-alanylglycine [cytosol] + proton [cytosol] + hydrogenphosphate [cytosol]
   Genes: g.216424.CDS.142

19. L-alanyl-L-histidine transport via ABC system
   L-alanyl-L-histidine [extracellular space] + ATP [cytosol] + Water [cytosol] → ADP [cytosol] + L-alanyl-L-histidine [cytosol] + proton [cytosol] + hydrogenphosphate [cytosol]
   Genes: g.216424.CDS.142

20. L-alanyl-L-leucine transport via ABC system
   L-alanyl-L-leucine [extracellular space] + ATP [cytosol] + Water [cytosol] → ADP [cytosol] + L-alanyl-L-leucine [cytosol] + proton [cytosol] + hydrogenphosphate [cytosol]
   Genes: g.216424.CDS.142

21. L-alanyl-L-threonine transport via ABC system
   L-alanyl-L-threonine [extracellular space] + ATP [cytosol] + Water [cytosol] → ADP [cytosol] + L-alanyl-L-threonine [cytosol] + proton [cytosol] + hydrogenphosphate [cytosol]
   Genes: g.216424.CDS.142

22. L-Alanine Reversible Transport via Proton Symport
   L-alanine [extracellular space] + proton [extracellular space] ⇌ L-alanine [cytosol] + proton [cytosol]

23. S-adenosyl-L-methionine transport in via proton symport
   S-Adenosyl-L-methionine [extracellular space] + proton [extracellular space] → S-Adenosyl-L-methionine [cytosol] + proton [cytosol]
   Genes: unknown gene

24. arbutin transport via PEP:Pyr PTS
   Arbutin [extracellular space] + Phosphoenolpyruvate [cytosol] → Arbutin 6-phosphate [cytosol] + pyruvate [cytosol]
   Genes: unknown genes and (g.216424.CDS.532 or g.216424.CDS.3009) and unknown genes

25. L-arabinose transport via ABC system
   D-Arabinose [extracellular space] + ATP [cytosol] + Water [cytosol] → ADP [cytosol] + D-Arabinose [cytosol] + proton [cytosol] + hydrogenphosphate [cytosol]
   Genes: unknown gene

26. L-arabinose transport via ABC system, EC 3.6.3.17
   L-arabinose [extracellular space] + ATP [cytosol] + Water [cytosol] → ADP [cytosol] + L-arabinose [cytosol] + proton [cytosol] + hydrogenphosphate [cytosol]
   Genes: (unknown gene and g.216424.CDS.864 and unknown gene) or g.216424.CDS.67

27. L arginine transport in via proton symport
   L-argininium(1+) [extracellular space] + proton [extracellular space] → L-argininium(1+) [cytosol] + proton [cytosol]
   Genes: unknown gene

28. arsenobetaine transport in via ABC system
   Arsenobetaine [extracellular space] + ATP [cytosol] + Water [cytosol] → ADP [cytosol] + Arsenobetaine [cytosol] + proton [cytosol] + hydrogenphosphate [cytosol]
   Genes: g.216424.CDS.384 and unknown genes

29. L-asparagine reversible transport via proton symport
   L-asparagine [extracellular space] + proton [extracellular space] ⇌ L-asparagine [cytosol] + proton [cytosol]

30. arsenite transport via diffusion
   arsenite [extracellular space] ⇌ arsenite [cytosol]
   Genes: g.216424.CDS.1843

31. Arsenate transport via permease
   arsenate [extracellular space] ⇌ arsenate [cytosol]
   Genes: g.216424.CDS.1843

32. L-aspartate reversible transport via proton symport
   L-aspartate(1-) [extracellular space] + proton [extracellular space] ⇌ L-aspartate(1-) [cytosol] + proton [cytosol]

33. Biotin transport via ABC system
   ATP [cytosol] + Biotin [extracellular space] + Water [cytosol] → ADP [cytosol] + Biotin [cytosol] + proton [cytosol] + hydrogenphosphate [cytosol]
   Genes: g.216424.CDS.2982

34. Calcium transport via proton antiport, irreversible
   calcium(2+) [extracellular space] + proton [cytosol] → calcium(2+) [cytosol] + proton [extracellular space]
   Genes: unknown gene

35. cadmium transport out via ABC system, EC 3.6.3.3, 3.6.3.46
   ATP [cytosol] + Cadmium [cytosol] + Water [cytosol] → ADP [cytosol] + Cadmium [extracellular space] + proton [cytosol] + hydrogenphosphate [cytosol]
   Genes: g.216424.CDS.1570

36. cadmium transport out via antiport, reversible
   Cadmium [cytosol] + proton [extracellular space] + potassium [extracellular space] ⇌ Cadmium [extracellular space] + proton [cytosol] + potassium [cytosol]
   Genes: g.216424.CDS.181

37. potassium proton antiporter
   proton [extracellular space] + potassium [cytosol] ⇌ proton [cytosol] + potassium [extracellular space]
   Genes: g.216424.CDS.633 or g.216424.CDS.81

38. Zinc transport out via antiport
   proton [extracellular space] + potassium [extracellular space] + Zinc [cytosol] ⇌ proton [cytosol] + potassium [cytosol] + Zinc [extracellular space]
   Genes: g.216424.CDS.181

39. zinc transport via ABC system, EC 3.6.3.5
   ATP [cytosol] + Water [cytosol] + Zinc [extracellular space] → ADP [cytosol] + proton [cytosol] + hydrogenphosphate [cytosol] + Zinc [cytosol]
   Genes: g.216424.CDS.1395 and g.216424.CDS.1189 and g.216424.CDS.1673

40. Cellobiose transport via ATP transporter
   ATP [cytosol] + cellobiose [extracellular space] + Water [cytosol] → ADP [cytosol] + cellobiose [cytosol] + proton [cytosol] + hydrogenphosphate [cytosol]

41. L-cysteinylglycine transport via ABC system
   ATP [cytosol] + L-cysteinylglycine [extracellular space] + Water [cytosol] → ADP [cytosol] + L-cysteinylglycine [cytosol] + proton [cytosol] + hydrogenphosphate [cytosol]
   Genes: g.216424.CDS.142

42. chorismate transport in/out via proton symport
   chorismate [extracellular space] + proton [extracellular space] ⇌ chorismate [cytosol] + proton [cytosol]

43. CMP transport via proton symport
   CMP [extracellular space] + proton [extracellular space] ⇌ CMP [cytosol] + proton [cytosol]
   Genes: unknown gene

44. CO2 Transporter via Diffusion
   carbon dioxide [extracellular space] ⇌ carbon dioxide [cytosol]
   Genes: unknown gene

45. CoA transporter
   Coenzyme A [extracellular space] ⇌ Coenzyme A [cytosol]
   Genes: unknown gene

46. cobalt transport in/out via permease (no H+)
   Co2+ [cytosol] ⇌ Co2+ [extracellular space]
   Genes: g.216424.CDS.3001

47. Crotono-betaine ABC transport
   ATP [cytosol] + crotonobetaine [extracellular space] + Water [cytosol] → ADP [cytosol] + crotonobetaine [cytosol] + proton [cytosol] + hydrogenphosphate [cytosol]
   Genes: unknown genes and g.216424.CDS.384

48. L-cysteine reversible transport via proton symport
   L-cysteine [extracellular space] + proton [extracellular space] ⇌ L-cysteine [cytosol] + proton [cytosol]

49. cytidine transport in via proton symport
   Cytidine [extracellular space] + proton [extracellular space] → Cytidine [cytosol] + proton [cytosol]

50. deoxyadenosine transport in via proton symport reversible
   2-deoxyadenosine [extracellular space] + proton [extracellular space] ⇌ 2-deoxyadenosine [cytosol] + proton [cytosol]

51. Dinucleoside transport (dATP)
   dATP [extracellular space] ⇌ dATP [cytosol]
   Genes: unknown gene

52. deoxycytidine transport in via proton symport reversible
   Deoxycytidine [extracellular space] + proton [extracellular space] ⇌ Deoxycytidine [cytosol] + proton [cytosol]

53. Dextrin uptake via ABC transporter
   ATP [cytosol] + Dextrin [extracellular space] + Water [cytosol] → ADP [cytosol] + Dextrin [cytosol] + proton [cytosol] + hydrogenphosphate [cytosol]

54. Dopamine transport out via proton symport
   dopaminium(1+) [cytosol] + proton [cytosol] → dopaminium(1+) [extracellular space] + proton [extracellular space]

55. Deoxyribose transport via ABC system
   ATP [cytosol] + 2-deoxy-D-ribose [extracellular space] + Water [cytosol] → ADP [cytosol] + 2-deoxy-D-ribose [cytosol] + proton [cytosol] + hydrogenphosphate [cytosol]
   Genes: (g.216424.CDS.705 or g.216424.CDS.103) and unknown gene and (g.216424.CDS.674 or g.216424.CDS.324 or g.216424.CDS.2883 or g.216424.CDS.2140 or g.216424.CDS.911) and unknown gene

56. deoxyuridine transport in via proton symport
   Deoxyuridine [extracellular space] + proton [extracellular space] → Deoxyuridine [cytosol] + proton [cytosol]
   Genes: unknown gene

57. Ethanol Reversible Transport
   ethanol [extracellular space] ⇌ ethanol [cytosol]

58. iron (II) transport via ABC system
   ATP [cytosol] + Fe2+ [extracellular space] + Water [cytosol] → ADP [cytosol] + Fe2+ [cytosol] + proton [cytosol] + hydrogenphosphate [cytosol]

59. iron (III) transport via ABC system, EC 3.6.3.30
   ATP [cytosol] + Fe3+ [extracellular space] + Water [cytosol] → ADP [cytosol] + Fe3+ [cytosol] + proton [cytosol] + hydrogenphosphate [cytosol]
   Genes: unknown gene

60. Ferrichrome transport via ABC module
   ATP [cytosol] + Ferrichrome [extracellular space] + Water [cytosol] → ADP [cytosol] + Ferrichrome [cytosol] + proton [cytosol] + hydrogenphosphate [cytosol]
   Genes: unknown gene and g.216424.CDS.1178 and unknown genes

61. iron (III) dicitrate transport via ABC system
   ATP [cytosol] + 2 Citrate [extracellular space] + Fe3+ [extracellular space] + Water [cytosol] → ADP [cytosol] + 2 Citrate [cytosol] + Fe3+ [cytosol] + proton [cytosol] + hydrogenphosphate [cytosol]
   Genes: g.216424.CDS.1483

62. Folate transport via proton simport
   Folate [extracellular space] + proton [extracellular space] ⇌ Folate [cytosol] + proton [cytosol]
   Genes: unknown gene

63. formate transport in via proton symport
   Formate [extracellular space] + proton [extracellular space] ⇌ Formate [cytosol] + proton [cytosol]

64. D-fructose transport via PEP:Pyr PTS
   D-Fructose [extracellular space] + Phosphoenolpyruvate [cytosol] → D-Fructose 1-phosphate [cytosol] + pyruvate [cytosol]
   Genes: unknown gene and (g.216424.CDS.3009 or g.216424.CDS.532) and unknown genes

65. Galactitol transport via PEP:Pyr PTS
   galactitol [extracellular space] + Phosphoenolpyruvate [cytosol] → Galactitol 1-phosphate [cytosol] + pyruvate [cytosol]
   Genes: unknown genes and (g.216424.CDS.3009 or g.216424.CDS.532) and unknown genes

66. D-glucosamine transport via PEP:Pyr PTS
   D-Glucosamine [extracellular space] + Phosphoenolpyruvate [cytosol] → D-Glucosamine 6-phosphate [cytosol] + pyruvate [cytosol]
   Genes: unknown gene and (g.216424.CDS.532 or g.216424.CDS.3009)

67. gbbtn[c] ABC transport
   ATP [cytosol] + gamma-butyrobetaine [extracellular space] + Water [cytosol] → ADP [cytosol] + gamma-butyrobetaine [cytosol] + proton [cytosol] + hydrogenphosphate [cytosol]
   Genes: g.216424.CDS.384 and unknown genes

68. Glycoaldehydye reversible transport
   glycolaldehyde [extracellular space] ⇌ glycolaldehyde [cytosol]

69. D-gluconate transport via proton symport, reversible
   D-gluconate [extracellular space] + proton [extracellular space] ⇌ D-gluconate [cytosol] + proton [cytosol]

70. D-glucose transport via ABC system, EC 3.6.3.17
   ATP [cytosol] + D-glucose [extracellular space] + Water [cytosol] → ADP [cytosol] + D-glucose [cytosol] + proton [cytosol] + hydrogenphosphate [cytosol]
   Genes: unknown genes and g.216424.CDS.864

71. D-glucose transport via PEP:Pyr PTS
   D-glucose [extracellular space] + Phosphoenolpyruvate [cytosol] → D-Glucose 6-phosphate [cytosol] + pyruvate [cytosol]
   Genes: unknown gene and (g.216424.CDS.3009 or g.216424.CDS.532) and unknown genes

72. D-glucose transport in via proton symport
   D-glucose [extracellular space] + proton [extracellular space] → D-glucose [cytosol] + proton [cytosol]
   Genes: g.216424.CDS.812

73. L-glutamine reversible transport via proton symport
   L-glutamine [extracellular space] + proton [extracellular space] ⇌ L-glutamine [cytosol] + proton [cytosol]

74. L-glutamate transport via proton symport, reversible
   L-glutamate(1-) [extracellular space] + proton [extracellular space] ⇌ L-glutamate(1-) [cytosol] + proton [cytosol]
   Genes: g.216424.CDS.1494

75. Glycyl-L-asparagine transport via ABC system
   ATP [cytosol] + Glycyl-L-asparagine [extracellular space] + Water [cytosol] → ADP [cytosol] + Glycyl-L-asparagine [cytosol] + proton [cytosol] + hydrogenphosphate [cytosol]
   Genes: g.216424.CDS.142

76. Glycyl-L-aspartate transport via ABC system
   ATP [cytosol] + Glycyl-L-aspartate [extracellular space] + Water [cytosol] → ADP [cytosol] + Glycyl-L-aspartate [cytosol] + proton [cytosol] + hydrogenphosphate [cytosol]
   Genes: g.216424.CDS.142

77. Glycine betaine transport via ABC system
   ATP [cytosol] + glycine betaine [extracellular space] + Water [cytosol] → ADP [cytosol] + glycine betaine [cytosol] + proton [cytosol] + hydrogenphosphate [cytosol]
   Genes: unknown genes and g.216424.CDS.384) or g.216424.CDS.317 or g.216424.CDS.3068

78. sn-Glycerol 3-phosphate transport via ABC system, EC 3.6.3.20
   ATP [cytosol] + Glycerol 3-phosphate [extracellular space] + Water [cytosol] → ADP [cytosol] + Glycerol 3-phosphate [cytosol] + proton [cytosol] + hydrogenphosphate [cytosol]
   Genes: (g.216424.CDS.452 or g.216424.CDS.563) or g.216424.CDS.2714 or g.216424.CDS.2043

79. Gly-Cys ABC transporter
   ATP [cytosol] + Gly-Cys [extracellular space] + Water [cytosol] → ADP [cytosol] + Gly-Cys [cytosol] + proton [cytosol] + hydrogenphosphate [cytosol]
   Genes: g.216424.CDS.142

80. Glycerol Transport via Channel
   Glycerol [cytosol] ⇌ Glycerol [extracellular space]

81. Glycyl-L-glutamine transport via ABC system
   ATP [cytosol] + Glycyl-L-glutamine [extracellular space] + Water [cytosol] → ADP [cytosol] + Glycyl-L-glutamine [cytosol] + proton [cytosol] + hydrogenphosphate [cytosol]
   Genes: g.216424.CDS.142

82. Glycyl-L-glutamate transport via ABC system
   ATP [cytosol] + Glycyl-L-glutamate [extracellular space] + Water [cytosol] → ADP [cytosol] + Glycyl-L-glutamate [cytosol] + proton [cytosol] + hydrogenphosphate [cytosol]
   Genes: g.216424.CDS.142

83. Transport of Glycylleucine by the Apical Pept1 Amino Acid Transporters
   Glycylleucine [extracellular space] + proton [extracellular space] → Glycylleucine [cytosol] + proton [cytosol]
   Genes: g.216424.CDS.142

84. Glycyl-L-methionine transport via ABC system
   ATP [cytosol] + Glycyl-L-methionine [extracellular space] + Water [cytosol] → ADP [cytosol] + Glycyl-L-methionine [cytosol] + proton [cytosol] + hydrogenphosphate [cytosol]
   Genes: g.216424.CDS.142

85. Glycyl-L-phenylalanine transport via ABC system
   ATP [cytosol] + Glycylphenylalanine [extracellular space] + Water [cytosol] → ADP [cytosol] + Glycylphenylalanine [cytosol] + proton [cytosol] + hydrogenphosphate [cytosol]
   Genes: g.216424.CDS.142

86. Glycyl-L-proline transport via ABC system
   ATP [cytosol] + Glycylproline [extracellular space] + Water [cytosol] → ADP [cytosol] + Glycylproline [cytosol] + proton [cytosol] + hydrogenphosphate [cytosol]
   Genes: g.216424.CDS.142

87. Glycyl-L-tyrosine transport via ABC system
   ATP [cytosol] + Glycyl-L-tyrosine [extracellular space] + Water [cytosol] → ADP [cytosol] + Glycyl-L-tyrosine [cytosol] + proton [cytosol] + hydrogenphosphate [cytosol]
   Genes: g.216424.CDS.142

88. Glycine Reversible Transport via Proton Symport
   Glycine [extracellular space] + proton [extracellular space] ⇌ Glycine [cytosol] + proton [cytosol]

89. guanosine transport in via proton symport
   Guanosine [extracellular space] + proton [extracellular space] → Guanosine [cytosol] + proton [cytosol]

90. Nucleoside transport (GTP)
   GTP [extracellular space] ⇌ GTP [cytosol]
   Genes: unknown gene

91. Transport of Guanine
   Guanine [extracellular space] ⇌ Guanine [cytosol]

92. guanine transport in via proton symport
   Guanine [extracellular space] + proton [extracellular space] → Guanine [cytosol] + proton [cytosol]

93. H2O Transport via Diffusion
   Water [extracellular space] ⇌ Water [cytosol]
   Genes: unknown gene

94. Heme transport via ABC system, EC 3.6.3.41
   ATP [cytosol] + Water [cytosol] + Protoheme [extracellular space] → ADP [cytosol] + proton [cytosol] + Protoheme [cytosol] + hydrogenphosphate [cytosol]
   Genes: unknown gene

95. Mercury (Hg+2) ABC transporter
   ATP [cytosol] + Water [cytosol] + Hg2+ [cytosol] → ADP [cytosol] + proton [cytosol] + Hg2+ [extracellular space] + hydrogenphosphate [cytosol]
   Genes: g.216424.CDS.1570

96. Histamine transport out via proton symport
   proton [cytosol] + histamium [cytosol] → proton [extracellular space] + histamium [extracellular space]

97. L-histidine reversible transport via proton symport
   proton [extracellular space] + L-histidine [extracellular space] ⇌ proton [cytosol] + L-histidine [cytosol]

98. L-isoleucine transport via ABC system
   ATP [cytosol] + Water [cytosol] + L-isoleucine [extracellular space] → ADP [cytosol] + proton [cytosol] + L-isoleucine [cytosol] + hydrogenphosphate [cytosol]
   Genes: (g.216424.CDS.2850 or g.216424.CDS.2357) or (g.216424.CDS.2825 or g.216424.CDS.2542) or (g.216424.CDS.2236 or g.216424.CDS.2036) or g.216424.CDS.2381

99. Transport of Inosine (Diffusion)
   Inosine [extracellular space] ⇌ Inosine [cytosol]

100. lactose transport via ABC system (import)
   ATP [cytosol] + Water [cytosol] + Lactose [extracellular space] → ADP [cytosol] + proton [cytosol] + Lactose [cytosol] + hydrogenphosphate [cytosol]

101. L-leucine transport via ABC system
   ATP [cytosol] + Water [cytosol] + L-leucine [extracellular space] → ADP [cytosol] + proton [cytosol] + L-leucine [cytosol] + hydrogenphosphate [cytosol]
   Genes: (g.216424.CDS.2357 or g.216424.CDS.2850) or (g.216424.CDS.2825 or g.216424.CDS.2542) or (g.216424.CDS.2236 or g.216424.CDS.2036) or g.216424.CDS.2381

102. L-lysine transport out via proton antiport reversible
   proton [extracellular space] + L-lysinium(1+) [cytosol] ⇌ proton [cytosol] + L-lysinium(1+) [extracellular space]
   Genes: g.216424.CDS.2844

103. L-Lactate Reversible Transport via Proton Symport
   proton [extracellular space] + (S)-lactate [extracellular space] ⇌ proton [cytosol] + (S)-lactate [cytosol]

104. maltohexaose transport via ABC system
   ATP [cytosol] + Water [cytosol] + Maltohexaose [extracellular space] → ADP [cytosol] + proton [cytosol] + Maltohexaose [cytosol] + hydrogenphosphate [cytosol]
   Genes: (g.216424.CDS.2665 or g.216424.CDS.1172 or g.216424.CDS.545) or g.216424.CDS.2565 or g.216424.CDS.2644

105. Maltotriose transport via ABC system, EC 3.6.3
   ATP [cytosol] + Water [cytosol] + maltotriose [extracellular space] → ADP [cytosol] + proton [cytosol] + maltotriose [cytosol] + hydrogenphosphate [cytosol]
   Genes: g.216424.CDS.2565 and g.216424.CDS.2644 and unknown gene and (g.216424.CDS.2665 or g.216424.CDS.545 or g.216424.CDS.1172)

106. maltose transport via ABC system, EC 3.6.3.19
   ATP [cytosol] + Water [cytosol] + Maltose [extracellular space] → ADP [cytosol] + proton [cytosol] + Maltose [cytosol] + hydrogenphosphate [cytosol]
   Genes: g.216424.CDS.2565 or (unknown gene and g.216424.CDS.864 and unknown gene) or (g.216424.CDS.2644 and unknown gene and (g.216424.CDS.545 or g.216424.CDS.1172 or g.216424.CDS.2665))

107. maltose transport via PEP:Pyr PTS
   Maltose [extracellular space] + Phosphoenolpyruvate [cytosol] → Maltose 6-phosphate [cytosol] + pyruvate [cytosol]
   Genes: unknown gene and (g.216424.CDS.3009 or g.216424.CDS.532) and unknown genes

108. mannose transport via ABC transporter
   ATP [cytosol] + Water [cytosol] + D-Mannose [extracellular space] → ADP [cytosol] + proton [cytosol] + D-Mannose [cytosol] + hydrogenphosphate [cytosol]

109. D-mannose transport in via proton symport reversible
   proton [extracellular space] + D-Mannose [extracellular space] ⇌ proton [cytosol] + D-Mannose [cytosol]
   Genes: g.216424.CDS.812

110. D-mannose transport via PEP:Pyr PTS
   D-Mannose [extracellular space] + Phosphoenolpyruvate [cytosol] → D-Mannose 6-phosphate [cytosol] + pyruvate [cytosol]
   Genes: unknown genes and (g.216424.CDS.532 or g.216424.CDS.3009) and unknown gene

111. L-methionyl-L-alanine transport via ABC system
   ATP [cytosol] + Water [cytosol] + L-methionyl-L-alanine [extracellular space] → ADP [cytosol] + proton [cytosol] + L-methionyl-L-alanine [cytosol] + hydrogenphosphate [cytosol]
   Genes: g.216424.CDS.142

112. D-methionine transport via ABC system
   ATP [cytosol] + Water [cytosol] + D-Methionine [extracellular space] → ADP [cytosol] + proton [cytosol] + D-Methionine [cytosol] + hydrogenphosphate [cytosol]
   Genes: unknown genes and g.216424.CDS.2611

113. L-methionine S-oxide transport via ABC system
   ATP [cytosol] + Water [cytosol] + L-Methionine Sulfoxide [extracellular space] → ADP [cytosol] + proton [cytosol] + L-Methionine Sulfoxide [cytosol] + hydrogenphosphate [cytosol]
   Genes: unknown gene and g.216424.CDS.2611 and unknown gene

114. L-methionine-S-oxide reductase, reversible
   L-Methionine Sulfoxide + Reduced thioredoxin ⇌ Water + L-methionine + Oxidized thioredoxin  (cytosol)
   Genes: g.216424.CDS.414

115. L-methionine reversible transport via proton symport
   proton [extracellular space] + L-methionine [extracellular space] ⇌ proton [cytosol] + L-methionine [cytosol]

116. L-methionine R-oxide transport via ABC system
   ATP [cytosol] + Water [cytosol] + L-methionine-R-sulfoxide [extracellular space] → ADP [cytosol] + proton [cytosol] + L-methionine-R-sulfoxide [cytosol] + hydrogenphosphate [cytosol]
   Genes: unknown genes and g.216424.CDS.2611

117. L-methionine transport via ABC system
   ATP [cytosol] + Water [cytosol] + L-methionine [extracellular space] → ADP [cytosol] + proton [cytosol] + L-methionine [cytosol] + hydrogenphosphate [cytosol]
   Genes: g.216424.CDS.2611 and unknown genes

118. Menaquinone secretion (menaquinone 7)
   Menaquinone 7 [extracellular space] → Menaquinone 7 [cytosol]
   Genes: unknown gene

119. Menaquinone Secretion/ Uptake (Menaquinone 8)
   Menaquinone 8 [cytosol] ⇌ Menaquinone 8 [extracellular space]

120. mannitol transport via PEP:Pyr PTS
   D-Mannitol [extracellular space] + Phosphoenolpyruvate [cytosol] → D-Mannitol 1-phosphate [cytosol] + pyruvate [cytosol]
   Genes: unknown gene and (g.216424.CDS.3009 or g.216424.CDS.532) and unknown genes

121. manganese transport via ABC system, EC 3.6.3.35
   ATP [cytosol] + Water [cytosol] + Mn2+ [extracellular space] → ADP [cytosol] + proton [cytosol] + Mn2+ [cytosol] + hydrogenphosphate [cytosol]
   Genes: unknown gene and g.216424.CDS.1966 and g.216424.CDS.2353 and g.216424.CDS.2074

122. Nicotinic acid transport by proton symport reversible
   proton [cytosol] + Nicotinate [cytosol] ⇌ proton [extracellular space] + Nicotinate [extracellular space]

123. NADP transporter, irreversible
   Nicotinamide adenine dinucleotide phosphate [extracellular space] → Nicotinamide adenine dinucleotide phosphate [cytosol]
   Genes: unknown gene

124. Sodium Proton Antiporter (H:Na Is 1:1)
   proton [extracellular space] + Sodium [cytosol] ⇌ proton [cytosol] + Sodium [extracellular space]
   Genes: g.216424.CDS.2774 or g.216424.CDS.2901

125. Transport of Ammonium ion
   Ammonium [extracellular space] ⇌ Ammonium [cytosol]
   Genes: g.216424.CDS.1015

126. nitrite transport in via proton symport, reversible
   proton [extracellular space] + Nitrite [extracellular space] ⇌ proton [cytosol] + Nitrite [cytosol]
   Genes: g.216424.CDS.2159

127. nitrate transport in via proton symport
   proton [extracellular space] + Nitrate [extracellular space] → proton [cytosol] + Nitrate [cytosol]
   Genes: g.216424.CDS.2159

128. O2 Transport (Diffusion)
   O2 [extracellular space] ⇌ O2 [cytosol]
   Genes: unknown gene

129. Octadecanoate transport via proton symport
   proton [extracellular space] + octadecanoate (n-C18:0) [extracellular space] → proton [cytosol] + octadecanoate (n-C18:0) [cytosol]
   Genes: unknown gene

130. Fatty Acid Transport via Diffusion
   octadecenoate (n-C18:1) [extracellular space] ⇌ octadecenoate (n-C18:1) [cytosol]

131. orntithine reversible transport in via proton symport
   proton [extracellular space] + Ornithine [extracellular space] ⇌ proton [cytosol] + Ornithine [cytosol]

132. Lead (Pb+2) ABC transporter
   ATP [cytosol] + Water [cytosol] + Lead [cytosol] → ADP [cytosol] + proton [cytosol] + Lead [extracellular space] + hydrogenphosphate [cytosol]
   Genes: g.216424.CDS.1570

133. L-phenylalanine reversible transport via proton symport
   proton [extracellular space] + L-phenylalanine [extracellular space] ⇌ proton [cytosol] + L-phenylalanine [cytosol]

134. phosphate transport via ABC system, EC 3.6.3.27
   ATP [cytosol] + Water [cytosol] + hydrogenphosphate [extracellular space] → ADP [cytosol] + proton [cytosol] + 2 hydrogenphosphate [cytosol]
   Genes: unknown gene and g.216424.CDS.2049 and g.216424.CDS.2896 and g.216424.CDS.2462

135. Transport of Orthophosphate
   proton [extracellular space] + hydrogenphosphate [extracellular space] ⇌ proton [cytosol] + hydrogenphosphate [cytosol]
   Genes: g.216424.CDS.115

136. Pantothenate transport via ECF transporter
   ATP [cytosol] + Water [cytosol] + (R)-Pantothenate [extracellular space] → ADP [cytosol] + proton [cytosol] + hydrogenphosphate [cytosol] + (R)-Pantothenate [cytosol]

137. Diphosphate export via proton symport
   proton [cytosol] + Diphosphate [cytosol] → proton [extracellular space] + Diphosphate [extracellular space]
   Genes: g.216424.CDS.115

138. L-proline transport via ABC system
   ATP [cytosol] + Water [cytosol] + L-proline [extracellular space] → ADP [cytosol] + proton [cytosol] + hydrogenphosphate [cytosol] + L-proline [cytosol]
   Genes: g.216424.CDS.317

139. L-Proline Reversible Transport via Proton Symport
   proton [extracellular space] + L-proline [extracellular space] ⇌ proton [cytosol] + L-proline [cytosol]

140. Pyridoxamine transport via ECF transporter
   ATP [cytosol] + Water [cytosol] + Pyridoxamine [extracellular space] → ADP [cytosol] + proton [cytosol] + hydrogenphosphate [cytosol] + Pyridoxamine [cytosol]

141. Pyridoxine transport via ECF transporter
   ATP [cytosol] + Water [cytosol] + Pyridoxine [extracellular space] → ADP [cytosol] + proton [cytosol] + hydrogenphosphate [cytosol] + Pyridoxine [cytosol]

142. Pyridoxal transport via ECF transporter
   ATP [cytosol] + Water [cytosol] + Pyridoxal [extracellular space] → ADP [cytosol] + proton [cytosol] + hydrogenphosphate [cytosol] + Pyridoxal [cytosol]

143. Ubiquinone-8 uptake via ABC transporter
   ATP [cytosol] + Water [cytosol] + Ubiquinone-8 [extracellular space] → ADP [cytosol] + proton [cytosol] + hydrogenphosphate [cytosol] + Ubiquinone-8 [cytosol]

144. riboflavin transport in via proton symport reversible
   proton [extracellular space] + Riboflavin [extracellular space] ⇌ proton [cytosol] + Riboflavin [cytosol]
   Genes: unknown gene

145. salicin transport via PEP:Pyr PTS
   Phosphoenolpyruvate [cytosol] + Salicin [extracellular space] → pyruvate [cytosol] + Salicin 6-phosphate [cytosol]
   Genes: unknown genes and (g.216424.CDS.532 or g.216424.CDS.3009)

146. D sorbitol transport via PEPPyr PTS
   Phosphoenolpyruvate [cytosol] + D-glucitol [extracellular space] → pyruvate [cytosol] + D-Sorbitol 6-phosphate [cytosol]
   Genes: unknown genes and (g.216424.CDS.532 or g.216424.CDS.3009)

147. L-serine reversible transport via proton symport
   proton [extracellular space] + L-serine [extracellular space] ⇌ proton [cytosol] + L-serine [cytosol]

148. Siroheme transport via ABC system
   ATP [cytosol] + Water [cytosol] + Siroheme [extracellular space] → ADP [cytosol] + proton [cytosol] + hydrogenphosphate [cytosol] + Siroheme [cytosol]

149. spermidine transport via ABC system, EC 3.6.3.31
   ATP [cytosol] + Water [cytosol] + Spermidine [extracellular space] → ADP [cytosol] + proton [cytosol] + hydrogenphosphate [cytosol] + Spermidine [cytosol]
   Genes: unknown gene

150. Dopamine transport out via proton symport
   proton [cytosol] + serotonin(1+) [cytosol] → proton [extracellular space] + serotonin(1+) [extracellular space]

151. succinate transport via proton symport
   proton [extracellular space] + Succinate [extracellular space] ⇌ proton [cytosol] + Succinate [cytosol]

152. sucrose transport via PEP:Pyr PTS
   Phosphoenolpyruvate [cytosol] + Sucrose [extracellular space] → pyruvate [cytosol] + Sucrose 6-phosphate [cytosol]
   Genes: unknown genes and (g.216424.CDS.532 or g.216424.CDS.3009)

153. sulfate transport via ABC system, EC 3.6.3.25
   ATP [cytosol] + Water [cytosol] + sulfate [extracellular space] → ADP [cytosol] + proton [cytosol] + hydrogenphosphate [cytosol] + sulfate [cytosol]
   Genes: g.216424.CDS.2758 or unknown genes and g.216424.CDS.304 and unknown gene)

154. Thymidine Transport in via Proton Symport Reversible
   proton [extracellular space] + Thymidine [extracellular space] ⇌ proton [cytosol] + Thymidine [cytosol]

155. thiamine transport via ABC system
   ATP [cytosol] + Water [cytosol] + Thiamin [extracellular space] → ADP [cytosol] + proton [cytosol] + hydrogenphosphate [cytosol] + Thiamin [cytosol]
   Genes: unknown gene and g.216424.CDS.2869 and g.216424.CDS.2706

156. L-threonine reversible transport via proton symport
   proton [extracellular space] + L-threonine [extracellular space] ⇌ proton [cytosol] + L-threonine [cytosol]

157. trehalose transport via PEP:Pyr PTS, EC 2.7.1.69
   Phosphoenolpyruvate [cytosol] + Trehalose [extracellular space] → pyruvate [cytosol] + alpha,alpha-Trehalose 6-phosphate [cytosol]
   Genes: unknown genes and (g.216424.CDS.532 or g.216424.CDS.3009) and unknown gene

158. L-tryptophan reversible transport via proton symport
   proton [extracellular space] + L-tryptophan [extracellular space] ⇌ proton [cytosol] + L-tryptophan [cytosol]
   Genes: unknown gene

159. Tryptamine transport out via proton symport
   proton [cytosol] + tryptaminium [cytosol] → proton [extracellular space] + tryptaminium [extracellular space]

160. thiosulfate transport via ABC system, EC 3.6.3.25
   ATP [cytosol] + Water [cytosol] + thiosulfate(2-) [extracellular space] → ADP [cytosol] + proton [cytosol] + hydrogenphosphate [cytosol] + thiosulfate(2-) [cytosol]
   Genes: g.216424.CDS.304

161. Tyramine transport in via proton symport reversible
   proton [extracellular space] + tyraminium [extracellular space] ⇌ proton [cytosol] + tyraminium [cytosol]

162. L-tyrosine reversible transport via proton symport
   proton [extracellular space] + L-tyrosine [extracellular space] ⇌ proton [cytosol] + L-tyrosine [cytosol]

163. uracil transport in via proton symport
   proton [extracellular space] + uracil [extracellular space] → proton [cytosol] + uracil [cytosol]

164. Uridine Transport in via Proton Symport Reversible
   proton [extracellular space] + Uridine [extracellular space] ⇌ proton [cytosol] + Uridine [cytosol]

165. L-valine transport via ABC system
   ATP [cytosol] + Water [cytosol] + L-valine [extracellular space] → ADP [cytosol] + proton [cytosol] + hydrogenphosphate [cytosol] + L-valine [cytosol]
   Genes: (g.216424.CDS.2357 or g.216424.CDS.2850) or (g.216424.CDS.2542 or g.216424.CDS.2825) or (g.216424.CDS.2236 or g.216424.CDS.2036) or g.216424.CDS.2381

166. L-valine reversible transport via proton symport
   proton [extracellular space] + L-valine [extracellular space] ⇌ proton [cytosol] + L-valine [cytosol]

167. D-xylose transport via ABC system
   ATP [cytosol] + Water [cytosol] + aldehydo-D-xylose [extracellular space] → ADP [cytosol] + proton [cytosol] + hydrogenphosphate [cytosol] + aldehydo-D-xylose [cytosol]

168. Major Facilitator (Mfs) Tcdb:2.A.18.6.3
   L-glutamate(1-) [extracellular space] + Sodium [extracellular space] → L-glutamate(1-) [cytosol] + Sodium [cytosol]
   Genes: g.216424.CDS.1494

169. Major Facilitator(MFS) TCDB:2.A.1.14.6
   Chloride [extracellular space] ⇌ Chloride [cytosol]
   Genes: unknown gene

170. Copper transport via ABC system, EC 3.6.3.4
   ATP [cytosol] + Cu2+ [extracellular space] + Water [cytosol] → ADP [cytosol] + Cu2+ [cytosol] + proton [cytosol] + hydrogenphosphate [cytosol]
   Genes: g.216424.CDS.1570

171. Copper export via ATPase, EC 3.6.3, 3.6.3.4
   ATP [cytosol] + Cu2+ [cytosol] + Water [cytosol] → ADP [cytosol] + Cu2+ [extracellular space] + proton [cytosol] + hydrogenphosphate [cytosol]
   Genes: g.216424.CDS.1570

172. magnesium transport via ABC system, EC 3.6.3.2
   ATP [cytosol] + Water [cytosol] + magnesium [extracellular space] → ADP [cytosol] + proton [cytosol] + magnesium [cytosol] + hydrogenphosphate [cytosol]
   Genes: unknown gene

173. magnesium transport in/out via permease (no H+)
   magnesium [cytosol] ⇌ magnesium [extracellular space]
   Genes: g.216424.CDS.3001

174. propionate transporter, irreversible
   propionate [cytosol] → propionate [extracellular space]

175. propionate transport in via proton symport irreversible
   proton [extracellular space] + propionate [extracellular space] → proton [cytosol] + propionate [cytosol]

176. Propionate transport via proton symport reversible
   proton [cytosol] + propionate [cytosol] ⇌ proton [extracellular space] + propionate [extracellular space]

177. D-ribose transport out via ABC system
   ATP [cytosol] + Water [cytosol] + D-ribose [cytosol] → ADP [cytosol] + proton [cytosol] + hydrogenphosphate [cytosol] + D-ribose [extracellular space]
   Genes: (g.216424.CDS.2140 or g.216424.CDS.911 or g.216424.CDS.674 or g.216424.CDS.324 or g.216424.CDS.2883) and unknown genes and (g.216424.CDS.705 or g.216424.CDS.103)

178. D-ribose transport via ABC system, EC 3.6.3.17
   ATP [cytosol] + Water [cytosol] + D-ribose [extracellular space] → ADP [cytosol] + proton [cytosol] + hydrogenphosphate [cytosol] + D-ribose [cytosol]
   Genes: (g.216424.CDS.705 or g.216424.CDS.103) and unknown gene and (g.216424.CDS.2883 or g.216424.CDS.674 or g.216424.CDS.324 or g.216424.CDS.911 or g.216424.CDS.2140) and unknown gene

Genes: g.216424.CDS.532, g.216424.CDS.3009, g.216424.CDS.142, g.216424.CDS.864, g.216424.CDS.67, g.216424.CDS.384, g.216424.CDS.1843, g.216424.CDS.2982, g.216424.CDS.1570, g.216424.CDS.181, g.216424.CDS.3001, g.216424.CDS.705, g.216424.CDS.103, g.216424.CDS.674, g.216424.CDS.324, g.216424.CDS.2883, g.216424.CDS.2140, g.216424.CDS.911, g.216424.CDS.1178, g.216424.CDS.1483, g.216424.CDS.812, g.216424.CDS.1494, g.216424.CDS.317, g.216424.CDS.3068, g.216424.CDS.452, g.216424.CDS.563, g.216424.CDS.2714, g.216424.CDS.2043, g.216424.CDS.2850, g.216424.CDS.2357, g.216424.CDS.2825, g.216424.CDS.2542, g.216424.CDS.2236, g.216424.CDS.2036, g.216424.CDS.2381, g.216424.CDS.633, g.216424.CDS.81, g.216424.CDS.2844, g.216424.CDS.2665, g.216424.CDS.1172, g.216424.CDS.545, g.216424.CDS.2565, g.216424.CDS.2644, g.216424.CDS.2611, g.216424.CDS.414, g.216424.CDS.1966, g.216424.CDS.2353, g.216424.CDS.2074, g.216424.CDS.2774, g.216424.CDS.2901, g.216424.CDS.1015, g.216424.CDS.2159, g.216424.CDS.2049, g.216424.CDS.2896, g.216424.CDS.2462, g.216424.CDS.115, g.216424.CDS.2758, g.216424.CDS.304, g.216424.CDS.2869, g.216424.CDS.2706, g.216424.CDS.1395, g.216424.CDS.1189, g.216424.CDS.1673